Lipopolysaccharide biosynthesis in Clostridium clostridioforme CM201
Subsystem of AGORA 1.03 Clostridium clostridioforme CM201, a genome-scale metabolic model of Clostridium clostridioforme CM201. It holds 4 reactions and 7 genes.

1. Glucosyltransferase IV, reversible
   phosphate + Sucrose <-> D-Fructose + D-Glucose 1-phosphate  (cytosol)
   Genes: g.32465.CDS.3055 or g.32465.CDS.3640

2. D-glycero-D-manno-heptose 1,7-bisphosphate phosphatase
   D-Glycero-D-manno-heptose 1,7-bisphosphate + H2O -> D-Glycero-D-manno-heptose 1-phosphate + phosphate  (cytosol)
   Genes: g.32465.CDS.693

3. 3-deoxy-manno-octulosonate cytidylyltransferase, EC 2.7.7.38
   CTP + 3-Deoxy-D-manno-2-octulosonate -> CMP-3-deoxy-D-manno-octulosonate + Diphosphate  (cytosol)
   Genes: g.32465.CDS.3754

4. dTDP-4-dehydrorhamnose reductase, reversible
   dTDP-4-dehydro-6-deoxy-L-mannose(2-) + H+ + NADPH <-> dTDP-L-rhamnose + NADP+  (cytosol)
   Genes: (g.32465.CDS.906 or g.32465.CDS.1651 or g.32465.CDS.2631) or (g.32465.CDS.906 or g.32465.CDS.1651 or g.32465.CDS.2631)